AGORA2 Ureaplasma parvum serovar 3 str ATCC 700970: Arginine and proline metabolism
Organism: Ureaplasma parvum serovar 3 str ATCC 700970
4 reactions and 14 genes.

- 5-Deoxyadenosine + H2O -> 5-deoxyribose + Adenine in the cytosol. 5-deoxyadenosine nuclosidase, no gene assigned.
- N(2)-acetyl-L-ornithine + Carbamoyl phosphate -> N-Acetyl-L-citrulline + phosphate in the cytosol. N-acetylornithine carbamoyltransferase (EC 2.1.3.9), encoded by WP_006688522.1 or UU_RS03130.
- 5-Methylthioadenosine + H2O -> 5-Methylthio-D-ribose + Adenine in the cytosol. methylthioadenosine nucleosidase (EC 3.2.2.16), encoded by UU_RS02455 and UU_RS02455.
- H2O + 2 H+ + Urea -> CO2 + 2 Ammonium in the cytosol. urease (EC 3.5.1.5), encoded by (UU_RS02285 and UU_RS02275 and UU_RS02280) or ((UU_RS02255 or UU_RS01970) and (UU_RS02260 or WP_006688745.1) and (UU_RS02270 or WP_006688775.1) and (WP_006689006.1 or UU_RS02265)).

Genes: WP_006688522.1, UU_RS03130, UU_RS02455, UU_RS02285, UU_RS02275, UU_RS02280, UU_RS02255, UU_RS01970, UU_RS02260, WP_006688745.1, UU_RS02270, WP_006688775.1, WP_006689006.1, UU_RS02265